Cardiolipin Biosynthesis CL(i-13:0/a-15:0/i-15:0/a-25:0) (SMP0055753, PW056670)

Organism: Homo sapiens
Category: Metabolite Pathway / Disease

Summary
Cardiolipin (CL) is an important component of the inner mitochondrial membrane where it constitutes about 20% of the total lipid composition. It is essential for the optimal function of numerous enzymes that are involved in mitochondrial energy metabolism. (Wikipedia) Cardiolipin biosynthesis occurs mainly in the mitochondria, but there also exists an alternative synthesis route for CDP-diacylglycerol that takes place in the endoplasmic reticulum. This second route may supplement this pathway. All membrane-localized enzymes are coloured dark green in the image. First, dihydroxyacetone phosphate (or glycerone phosphate) from glycolysis is used by the cytosolic enzyme glycerol-3-phosphate dehydrogenase [NAD(+)] to synthesize sn-glycerol 3-phosphate. Second, the mitochondrial outer membrane enzyme glycerol-3-phosphate acyltransferase esterifies an acyl-group to the sn-1 position of sn-glycerol 3-phosphate to form 1-acyl-sn-glycerol 3-phosphate (lysophosphatidic acid or LPA). Third, the enzyme 1-acyl-sn-glycerol-3-phosphate acyltransferase converts LPA into phosphatidic acid (PA or 1,2-diacyl-sn-glycerol 3-phosphate) by esterifying an acyl-group to the sn-2 position of the glycerol backbone. PA is then transferred to the inner mitochondrial membrane to continue cardiolipin synthesis. Fourth, magnesium-dependent phosphatidate cytidylyltransferase catalyzes the conversion of PA into CDP-diacylglycerol. Fifth, CDP-diacylglycerol--glycerol-3-phosphate 3-phosphatidyltransferase synthesizes phosphatidylglycerophosphate (PGP). Sixth, phosphatidylglycerophosphatase and protein-tyrosine phosphatase dephosphorylates PGP to form phosphatidylglycerol (PG). Last, cardiolipin synthase catalyzes the synthesis of cardiolipin by transferring a phosphatidyl group from a second CDP-diacylglycerol to PG. It requires a divalent metal cation cofactor. Newly synthesized cardiolipins undergo remodeling, a process carried out by the enzyme tafazzin. A mutated tafazzin gene disrupts this post-synthetic remodeling and causes Barth syndrome (BTHS), an X-linked human disease (PMID: 16973164). BTHS patients seem to lack acyl specificity and consequently, many potential cardiolipin species can exist (PMID: 16226238).

Reactions
1. NADH + Dihydroxyacetone phosphate + Hydrogen Ion => NAD + Glycerol 3-phosphate; enzyme: Glycerol-3-phosphate dehydrogenase [NAD(+)], cytoplasmic (GPD1)
2. Isotridecanoyl-CoA + Glycerol 3-phosphate => Coenzyme A + LPA(i-13:0/0:0); enzyme: Glycerol-3-phosphate acyltransferase 1, mitochondrial (GPAM)
3. LPA(i-13:0/0:0) + Anteisopentadecanoyl-CoA => Coenzyme A + PA(i-13:0/a-15:0); enzyme: 1-acyl-sn-glycerol-3-phosphate acyltransferase epsilon (AGPAT5)
4. Cytidine triphosphate + PA(i-13:0/a-15:0) => CDP-DG(i-13:0/a-15:0) + Pyrophosphate; enzyme: Phosphatidate cytidylyltransferase 2 (CDS2); EC 2.7.7.41
5. CDP-DG(i-13:0/a-15:0) + Glycerol 3-phosphate => PGP(i-13:0/a-15:0) + Cytidine monophosphate; enzyme: CDP-diacylglycerol--glycerol-3-phosphate 3-phosphatidyltransferase, mitochondrial (PGS1); EC 2.7.8.5
6. PGP(i-13:0/a-15:0) + Water => PG(i-13:0/a-15:0) + Phosphate; enzyme: Phosphatidylglycerophosphatase and protein-tyrosine phosphatase 1 (PTPMT1)
7. CDP-DG(i-15:0/a-25:0) + PG(i-13:0/a-15:0) => Cytidine monophosphate + CL(i-13:0/a-15:0/i-15:0/a-25:0); enzyme: Cardiolipin synthase (CRLS1)

Linked pathways
Glycolysis via Dihydroxyacetone phosphate

Proteins
Phosphatidate cytidylyltransferase 2 (CDS2, O95674); Cardiolipin synthase (CRLS1, Q9UJA2); CDP-diacylglycerol--glycerol-3-phosphate 3-phosphatidyltransferase, mitochondrial (PGS1, Q32NB8); Glycerol-3-phosphate acyltransferase 1, mitochondrial (GPAM, Q9HCL2); Glycerol-3-phosphate dehydrogenase [NAD(+)], cytoplasmic (GPD1, P21695); Phosphatidylglycerophosphatase and protein-tyrosine phosphatase 1 (PTPMT1, Q8WUK0); 1-acyl-sn-glycerol-3-phosphate acyltransferase epsilon (AGPAT5, Q9NUQ2)

Metabolites
Anteisopentadecanoyl-CoA; CDP-DG(i-13:0/a-15:0); CDP-DG(i-15:0/a-25:0); CL(i-13:0/a-15:0/i-15:0/a-25:0); Coenzyme A; Cytidine monophosphate; Cytidine triphosphate; Dihydroxyacetone phosphate; Glycerol 3-phosphate; Hydrogen Ion; Isotridecanoyl-CoA; LPA(i-13:0/0:0); NAD; NADH; PA(i-13:0/a-15:0); PG(i-13:0/a-15:0); PGP(i-13:0/a-15:0); Phosphate; Pyrophosphate; Water

References
PMID 16678169, PMID 21173190, PMID 22409430, PMID 18238778, PMID 16460752, PMID 24549054, PMID 7772607, PMID 14702039, PMID 17974005